Nitrogen metabolism in Clostridium hathewayi 12489931
Subsystem of AGORA 1.03 Clostridium hathewayi 12489931, a genome-scale metabolic model of Clostridium hathewayi 12489931. It holds 5 reactions and 3 genes.

- 2 H+ [cytosol] + Nitrate [cytosol] + Ubiquinol-8 [cytosol] -> H2O [cytosol] + 2 H+ [extracellular space] + Nitrite [cytosol] + Ubiquinone-8 [cytosol]. Nitrate reductase (Ubiquinol-8), encoded by g.32467.CDS.3955.
- 2 H+ [cytosol] + Menaquinol 8 [cytosol] + Nitrate [cytosol] -> H2O [cytosol] + 2 H+ [extracellular space] + Menaquinone 8 [cytosol] + Nitrite [cytosol]. Nitrate reductase (Menaquinol-8), encoded by g.32467.CDS.3955.
- 2 Nitric oxide [extracellular space] + Ubiquinol-8 [cytosol] -> H2O [extracellular space] + Nitrous oxide [extracellular space] + Ubiquinone-8 [cytosol]. Nitric oxide reductase (Menaquinol), encoded by 999412.4.peg.2732.
- H+ + NADH + Nitrate -> H2O + NAD+ + Nitrite in the cytosol. nitrate reductase NADH, encoded by 999412.4.peg.3286.
- H+ + NADPH + Nitrate -> H2O + NADP+ + Nitrite in the cytosol. nitrate reductase NADPH, encoded by 999412.4.peg.3286.

Genes: g.32467.CDS.3955, 999412.4.peg.2732, 999412.4.peg.3286